Purine catabolism in Staphylococcus pasteuri SP1
Subsystem of AGORA 1.03 Staphylococcus pasteuri SP1, a genome-scale metabolic model of Staphylococcus pasteuri SP1. It holds 9 reactions and 8 genes.

- 5-amino-1-(5-phospho-D-ribosyl)imidazole-4-carboxylate + H+ => 5-amino-1-(5-phospho-D-ribosyl)imidazole + CO2 in the cytosol. 5aizc decarboxylase, encoded by (g.208650.CDS.2183 and g.208650.CDS.2127) or g.208650.CDS.2183 or g.208650.CDS.2127.
- Adenosine + H2O => Adenine + D-ribose in the cytosol. adenosine hydrolase (EC 3.2.2.1, 3.2.2.7, 3.2.2.8), encoded by g.208650.CDS.2007 or g.208650.CDS.535.
- 2-deoxyadenosine + phosphate <=> 2-Deoxy-D-ribose 1-phosphate + Adenine in the cytosol. Purine-Nucleoside Phosphorylase (Deoxyadenosine) (EC 2.4.2.1), encoded by g.208650.CDS.879.
- Deoxyguanosine + phosphate <=> 2-Deoxy-D-ribose 1-phosphate + Guanine in the cytosol. Purine-Nucleoside Phosphorylase (Deoxyguanosine) (EC 2.4.2.1, 2.4.2.4), encoded by g.208650.CDS.879.
- Deoxyinosine + phosphate <=> 2-Deoxy-D-ribose 1-phosphate + Hypoxanthine in the cytosol. Purine-Nucleoside Phosphorylase (Deoxyinosine) (EC 2.4.2.1, 2.4.2.4), encoded by g.208650.CDS.879.
- Inosine + phosphate <=> Hypoxanthine + alpha-D-Ribose 1-phosphate in the cytosol. Purine-Nucleoside Phosphorylase (Inosine) (EC 2.4.2.1, 2.4.2.15), encoded by g.208650.CDS.879.
- Guanosine + phosphate <=> Guanine + alpha-D-Ribose 1-phosphate in the cytosol. Purine-Nucleoside Phosphorylase (Guanosine) (EC 2.4.2.1, 2.4.2.15), encoded by g.208650.CDS.879.
- H2O + IMP => Inosine + phosphate in the cytosol. 5-Nucleotidase (IMP) (EC 3.1.3.5, 3.1.3.99), encoded by g.208650.CDS.1906.
- 5-Phospho-alpha-D-ribose 1-diphosphate + Xanthine => Diphosphate + Xanthosine 5-phosphate in the cytosol. xanthine phosphoribosyltransferase (EC 2.4.2.22, 2.4.2.8), encoded by g.208650.CDS.1442 or g.208650.CDS.1382.

Genes: g.208650.CDS.2183, g.208650.CDS.2127, g.208650.CDS.2007, g.208650.CDS.535, g.208650.CDS.1906, g.208650.CDS.879, g.208650.CDS.1442, g.208650.CDS.1382